Reactions with no subsystem in an organism or community that the file does not name (part 27 of 453)
Subsystem of ATLASmodel_new (apachecolab/GEM-Generation-Pipeline), a genome-scale metabolic model of an organism or community that the file does not name. It holds 133845 reactions.

5949. R6979
   H2O + NAD+|NAD|Nicotinamideadenine dinucleotide|DPN|Diphosphopyridinenucleotide|Nadide| + Mannopine <=> NADH|DPNH|Reducednicotinamide adenine dinucleotide| + L-Glutamine + H+ + Galactose

5950. R7538
   H2O + NADP+|NADP|Nicotinamideadenine dinucleotide phosphate|beta-Nicotinamideadenine dinucleotide phosphate|TPN|Triphosphopyridinenucleotide| + Mannopine <=> NADPH + L-Glutamine + H+ + Galactose

5951. R8443
   H2O + Oxygen + Mannopine <=> Hydrogen peroxide|H2O2|Oxydol| + L-Glutamine + Galactose

5952. R9933
   L-Glutamine + FADH2 + Galactose <=> H2O + FAD + Mannopine

5953. R10507
   Hydrogen peroxide|H2O2|Oxydol| + Galactose <=> 2 H2O + L-Sorbosone

5954. R13901
   NADPH + Oxygen + H+ + L-Sorbosone <=> H2O + NADP+|NADP|Nicotinamideadenine dinucleotide phosphate|beta-Nicotinamideadenine dinucleotide phosphate|TPN|Triphosphopyridinenucleotide| + 2-Dehydro-D-galactonate

5955. R3447
   Oxygen + 2-Dehydro-D-galactonate + Parapyruvate <=> 2 CO2 + D-Xylonate + Citramalate

5956. R1713
   H2O + NADP+|NADP|Nicotinamideadenine dinucleotide phosphate|beta-Nicotinamideadenine dinucleotide phosphate|TPN|Triphosphopyridinenucleotide| + L-Arabinose <=> NADPH + H+ + D-Xylonate

5957. R3509
   Oxygen + 2-Dehydro-D-galactonate + 4-Methylene-2-oxoglutarate <=> 2 CO2 + Itaconate + D-Xylonate

5958. R3484
   Oxygen + Phenylpyruvate + 4-Methylene-2-oxoglutarate <=> 2 CO2 + Itaconate + Phenylacetic acid

5959. R3489
   Oxygen + Indolepyruvate + 4-Methylene-2-oxoglutarate <=> 2 CO2 + Itaconate + Indole-3-acetate

5960. R3492
   Oxygen + Oxalureate + 4-Methylene-2-oxoglutarate <=> 2 CO2 + Itaconate + Urea-1-carboxylate

5961. R3495
   Oxygen + 5-Guanidino-2-oxopentanoate + 4-Methylene-2-oxoglutarate <=> 2 CO2 + Itaconate + 4-Guanidinobutanoate

5962. R3505
   Oxygen + 3-Phosphonooxypyruvate + 4-Methylene-2-oxoglutarate <=> 2 CO2 + Itaconate + 2-Phosphoglycolate

5963. R3506
   Oxygen + 6-Amino-2-oxohexanoate + 4-Methylene-2-oxoglutarate <=> 2 CO2 + 5-Aminopentanoate + Itaconate

5964. R1977
   H2O + NADP+|NADP|Nicotinamideadenine dinucleotide phosphate|beta-Nicotinamideadenine dinucleotide phosphate|TPN|Triphosphopyridinenucleotide| + 5-Aminopentanal <=> NADPH + H+ + 5-Aminopentanoate

5965. R3444
   Oxygen + 6-Amino-2-oxohexanoate + Parapyruvate <=> 2 CO2 + 5-Aminopentanoate + Citramalate

5966. R3686
   Oxygen + 6-Amino-2-oxohexanoate + 2-Oxopimelate <=> 2 CO2 + 5-Aminopentanoate + Adipate

5967. R4071
   Oxygen + 4-Methyl-2-oxopentanoate + 6-Amino-2-oxohexanoate <=> 2 CO2 + 5-Aminopentanoate + 3-Methylbutanoic acid

5968. R4172
   Oxygen + 2-Oxohexanoic acid + 6-Amino-2-oxohexanoate <=> 2 CO2 + 5-Aminopentanoate + Pentanoate

5969. R4221
   Oxygen + 2-Oxoglutarate + 6-Amino-2-oxohexanoate <=> 2 CO2 + Succinate + 5-Aminopentanoate

5970. R4316
   Oxygen + 2-Oxoadipate + 6-Amino-2-oxohexanoate <=> 2 CO2 + 5-Aminopentanoate + Glutarate

5971. R4407
   Oxygen + 3-Carboxy-cis,cis-muconate + 6-Amino-2-oxohexanoate <=> 2 CO2 + 5-Aminopentanoate + 3-Hydroxy-cis,cis-muconate

5972. R4399
   Oxygen + 3-Carboxy-cis,cis-muconate + 3-Phosphonopyruvate <=> 2 CO2 + 3-Hydroxy-cis,cis-muconate + Phosphonoacetate

5973. R4405
   Oxygen + 3-Carboxy-cis,cis-muconate + 5-Hydroxyindolepyruvate <=> 2 CO2 + 3-Hydroxy-cis,cis-muconate + 5-Hydroxyindoleacetate

5974. R4406
   Oxygen + 3-Carboxy-cis,cis-muconate + 3-Phosphonooxypyruvate <=> 2 CO2 + 2-Phosphoglycolate + 3-Hydroxy-cis,cis-muconate

5975. R4408
   Oxygen + 3-Carboxy-cis,cis-muconate + 4-Hydroxy-2-oxopentanoate <=> 2 CO2 + (R)-3-Hydroxybutanoate + 3-Hydroxy-cis,cis-muconate

5976. R4410
   Oxygen + 3-Carboxy-cis,cis-muconate + 2-Dehydro-D-galactonate <=> 2 CO2 + D-Xylonate + 3-Hydroxy-cis,cis-muconate

5977. R4414
   Oxygen + 3-Carboxy-cis,cis-muconate + 2-Oxo-4-hydroxy-5-aminovalerate <=> 2 CO2 + 3-Hydroxy-cis,cis-muconate + 4-Amino-3-hydroxybutanoate

5978. R4419
   Oxygen + 3-Carboxy-cis,cis-muconate + 4-Hydroxy-4-methyl-2-oxoadipate <=> 2 CO2 + 3-Hydroxy-cis,cis-muconate + 3-Hydroxy-3-methylglutarate

5979. R4420
   Oxygen + 3-Carboxy-cis,cis-muconate + L-2-Amino-6-oxoheptanedioate <=> 2 CO2 + L-2-Aminoadipate + 3-Hydroxy-cis,cis-muconate

5980. R4421
   Oxygen + 3-Carboxy-cis,cis-muconate + (1E)-4-Oxobut-1-ene-1,2,4-tricarboxylate <=> 2 CO2 + cis-Aconitate + 3-Hydroxy-cis,cis-muconate

5981. R4422
   Oxygen + 3-Carboxy-cis,cis-muconate + 4-Carboxy-2-oxo-3-hexenedioate <=> 2 CO2 + cis-Aconitate + 3-Hydroxy-cis,cis-muconate

5982. R4423
   Oxygen + 3-Carboxy-cis,cis-muconate + 5-(3'-Carboxy-3'-oxopropyl)-4,6-dihydroxypicolinate <=> 2 CO2 + 3-Hydroxy-cis,cis-muconate + 5-(2'-Carboxyethyl)-4,6-dihydroxypicolinate

5983. R5636
   H2O + Oxygen + cis,cis-4-Hydroxymuconic semialdehyde <=> Hydrogen peroxide|H2O2|Oxydol| + 3-Hydroxy-cis,cis-muconate

5984. R5579
   H2O + Oxygen + Octadecanal <=> Hydrogen peroxide|H2O2|Oxydol| + Octadecanoic acid

5985. R1917
   H2O + NAD+|NAD|Nicotinamideadenine dinucleotide|DPN|Diphosphopyridinenucleotide|Nadide| + Octadecanal <=> NADH|DPNH|Reducednicotinamide adenine dinucleotide| + H+ + Octadecanoic acid

5986. R2055
   H2O + NADP+|NADP|Nicotinamideadenine dinucleotide phosphate|beta-Nicotinamideadenine dinucleotide phosphate|TPN|Triphosphopyridinenucleotide| + Octadecanal <=> NADPH + H+ + Octadecanoic acid

5987. R9594
   Oxygen + Octadecanoic acid <=> Hydrogen peroxide|H2O2|Oxydol| + (6Z)-Octadecenoic acid

5988. R5580
   H2O + Oxygen + L-Histidinal <=> Hydrogen peroxide|H2O2|Oxydol| + L-Histidine

5989. R1749
   H2O + NADP+|NADP|Nicotinamideadenine dinucleotide phosphate|beta-Nicotinamideadenine dinucleotide phosphate|TPN|Triphosphopyridinenucleotide| + L-Histidinal <=> NADPH + H+ + L-Histidine

5990. R8809
   H2O + Oxygen + Nalpha-Methylhistidine <=> Hydrogen peroxide|H2O2|Oxydol| + Formaldehyde + L-Histidine

5991. R10060
   Formaldehyde + L-Histidine + FADH2 <=> H2O + FAD + Nalpha-Methylhistidine

5992. R8875
   H2O + Oxygen + N,N-Dimethylhistidine <=> Hydrogen peroxide|H2O2|Oxydol| + Formaldehyde + Nalpha-Methylhistidine

5993. R10085
   Formaldehyde + FADH2 + Nalpha-Methylhistidine <=> H2O + FAD + N,N-Dimethylhistidine

5994. R11675
   NADH|DPNH|Reducednicotinamide adenine dinucleotide| + Oxygen + H+ + Hercynine <=> H2O + NAD+|NAD|Nicotinamideadenine dinucleotide|DPN|Diphosphopyridinenucleotide|Nadide| + Formaldehyde + N,N-Dimethylhistidine

5995. R516
   NADH|DPNH|Reducednicotinamide adenine dinucleotide| + H+ + 4,5alpha-Dihydrocortisone <=> NAD+|NAD|Nicotinamideadenine dinucleotide|DPN|Diphosphopyridinenucleotide|Nadide| + 11beta,17alpha,21-Trihydroxy-5beta-pregnane-3,20-dione

5996. R520
   NADH|DPNH|Reducednicotinamide adenine dinucleotide| + H+ + 21-Hydroxy-5beta-pregnane-3,11,20-trione <=> NAD+|NAD|Nicotinamideadenine dinucleotide|DPN|Diphosphopyridinenucleotide|Nadide| + 11beta,21-Dihydroxy-5beta-pregnane-3,20-dione

5997. R523
   NAD+|NAD|Nicotinamideadenine dinucleotide|DPN|Diphosphopyridinenucleotide|Nadide| + Codeine <=> NADH|DPNH|Reducednicotinamide adenine dinucleotide| + H+ + Codeinone

5998. R524
   NADH|DPNH|Reducednicotinamide adenine dinucleotide| + H+ + 3alpha,7alpha-Dihydroxy-5beta-cholestan-26-al <=> NAD+|NAD|Nicotinamideadenine dinucleotide|DPN|Diphosphopyridinenucleotide|Nadide| + 3alpha,7alpha,26-Trihydroxy-5beta-cholestane

5999. R529
   NADH|DPNH|Reducednicotinamide adenine dinucleotide| + H+ + 3alpha,21-Dihydroxy-5beta-pregnane-11,20-dione <=> NAD+|NAD|Nicotinamideadenine dinucleotide|DPN|Diphosphopyridinenucleotide|Nadide| + Tetrahydrocorticosterone

6000. R533
   NADH|DPNH|Reducednicotinamide adenine dinucleotide| + H+ + Cortolone <=> NAD+|NAD|Nicotinamideadenine dinucleotide|DPN|Diphosphopyridinenucleotide|Nadide| + Cortol

6001. R538
   NADH|DPNH|Reducednicotinamide adenine dinucleotide| + H+ + 21-Deoxycortisone <=> NAD+|NAD|Nicotinamideadenine dinucleotide|DPN|Diphosphopyridinenucleotide|Nadide| + 21-Deoxycortisol

6002. R539
   NADH|DPNH|Reducednicotinamide adenine dinucleotide| + H+ + 19-Oxoandrost-4-ene-3,17-dione <=> NAD+|NAD|Nicotinamideadenine dinucleotide|DPN|Diphosphopyridinenucleotide|Nadide| + 19-Hydroxyandrost-4-ene-3,17-dione

6003. R540
   NADH|DPNH|Reducednicotinamide adenine dinucleotide| + H+ + 7alpha-Hydroxyandrost-4-ene-3,17-dione <=> NAD+|NAD|Nicotinamideadenine dinucleotide|DPN|Diphosphopyridinenucleotide|Nadide| + 7alpha-Hydroxytestosterone

6004. R541
   NADH|DPNH|Reducednicotinamide adenine dinucleotide| + H+ + 19-Oxotestosterone <=> NAD+|NAD|Nicotinamideadenine dinucleotide|DPN|Diphosphopyridinenucleotide|Nadide| + 19-Hydroxytestosterone

6005. R542
   NADH|DPNH|Reducednicotinamide adenine dinucleotide| + H+ + 19-Hydroxyandrost-4-ene-3,17-dione <=> NAD+|NAD|Nicotinamideadenine dinucleotide|DPN|Diphosphopyridinenucleotide|Nadide| + 19-Hydroxytestosterone

6006. R543
   NADH|DPNH|Reducednicotinamide adenine dinucleotide| + H+ + 16-Ketoestrone <=> NAD+|NAD|Nicotinamideadenine dinucleotide|DPN|Diphosphopyridinenucleotide|Nadide| + 16alpha-Hydroxyestrone

6007. R545
   NADH|DPNH|Reducednicotinamide adenine dinucleotide| + H+ + 2-Methoxyestrone <=> NAD+|NAD|Nicotinamideadenine dinucleotide|DPN|Diphosphopyridinenucleotide|Nadide| + 2-Methoxy-17beta-estradiol

6008. R546
   NAD+|NAD|Nicotinamideadenine dinucleotide|DPN|Diphosphopyridinenucleotide|Nadide| + (R)-3-Hydroxydodecanoyl-[acp] <=> NADH|DPNH|Reducednicotinamide adenine dinucleotide| + H+ + 3-Oxododecanoyl-[acp]

6009. R550
   NADH|DPNH|Reducednicotinamide adenine dinucleotide| + H+ + Chloroacetaldehyde <=> NAD+|NAD|Nicotinamideadenine dinucleotide|DPN|Diphosphopyridinenucleotide|Nadide| + 2-Chloroethanol

6010. R552
   NADH|DPNH|Reducednicotinamide adenine dinucleotide| + H+ + Oxaloglutarate <=> NAD+|NAD|Nicotinamideadenine dinucleotide|DPN|Diphosphopyridinenucleotide|Nadide| + Homoisocitrate

6011. R554
   NAD+|NAD|Nicotinamideadenine dinucleotide|DPN|Diphosphopyridinenucleotide|Nadide| + (R)-3-Hydroxyhexanoyl-[acp] <=> NADH|DPNH|Reducednicotinamide adenine dinucleotide| + H+ + 3-Oxohexanoyl-[acp]

6012. R555
   NADH|DPNH|Reducednicotinamide adenine dinucleotide| + H+ + (4S)-4,5-Dihydroxypentan-2,3-dione <=> NAD+|NAD|Nicotinamideadenine dinucleotide|DPN|Diphosphopyridinenucleotide|Nadide| + 1-Deoxy-D-xylulose

6013. R557
   NADH|DPNH|Reducednicotinamide adenine dinucleotide| + H+ + Taxifolin <=> NAD+|NAD|Nicotinamideadenine dinucleotide|DPN|Diphosphopyridinenucleotide|Nadide| + Leucocyanidin

6014. R558
   NADH|DPNH|Reducednicotinamide adenine dinucleotide| + H+ + Eriodictyol <=> NAD+|NAD|Nicotinamideadenine dinucleotide|DPN|Diphosphopyridinenucleotide|Nadide| + Luteoforol

6015. R559
   NADH|DPNH|Reducednicotinamide adenine dinucleotide| + H+ + Dihydromyricetin <=> NAD+|NAD|Nicotinamideadenine dinucleotide|DPN|Diphosphopyridinenucleotide|Nadide| + Leucodelphinidin

6016. R560
   NADH|DPNH|Reducednicotinamide adenine dinucleotide| + H+ + (5Z,13E)-11alpha-Hydroxy-9,15-dioxoprost-13-enoate <=> NAD+|NAD|Nicotinamideadenine dinucleotide|DPN|Diphosphopyridinenucleotide|Nadide| + 15-Keto-prostaglandin F2alpha

6017. R561
   NADH|DPNH|Reducednicotinamide adenine dinucleotide| + H+ + (5Z,13E)-9alpha-Hydroxy-11,15-dioxoprosta-5,13-dienoate <=> NAD+|NAD|Nicotinamideadenine dinucleotide|DPN|Diphosphopyridinenucleotide|Nadide| + 15-Keto-prostaglandin F2alpha

6018. R562
   NADH|DPNH|Reducednicotinamide adenine dinucleotide| + H+ + 6-Keto-prostaglandin E1 <=> NAD+|NAD|Nicotinamideadenine dinucleotide|DPN|Diphosphopyridinenucleotide|Nadide| + 6-Keto-prostaglandin F1alpha

6019. R563
   NADH|DPNH|Reducednicotinamide adenine dinucleotide| + H+ + Methyloxaloacetate <=> NAD+|NAD|Nicotinamideadenine dinucleotide|DPN|Diphosphopyridinenucleotide|Nadide| + L-threo-3-Methylmalate

6020. R566
   NAD+|NAD|Nicotinamideadenine dinucleotide|DPN|Diphosphopyridinenucleotide|Nadide| + Gibberellin A44 diacid <=> NADH|DPNH|Reducednicotinamide adenine dinucleotide| + H+ + Gibberellin A19

6021. R1335
   NADP+|NADP|Nicotinamideadenine dinucleotide phosphate|beta-Nicotinamideadenine dinucleotide phosphate|TPN|Triphosphopyridinenucleotide| + Gibberellin A44 diacid <=> NADPH + H+ + Gibberellin A19

6022. R10712
   Hydrogen peroxide|H2O2|Oxydol| + Gibberellin A44 diacid <=> 2 H2O + Gibberellin A19

6023. R14800
   H2O + NADP+|NADP|Nicotinamideadenine dinucleotide phosphate|beta-Nicotinamideadenine dinucleotide phosphate|TPN|Triphosphopyridinenucleotide| + Gibberellin A19 <=> NADPH + Oxygen + H+ + Gibberellin A24

6024. R10359
   Hydrogen peroxide|H2O2|Oxydol| + Gibberellin A15 open lactone <=> 2 H2O + Gibberellin A24

6025. R14695
   H2O + NADP+|NADP|Nicotinamideadenine dinucleotide phosphate|beta-Nicotinamideadenine dinucleotide phosphate|TPN|Triphosphopyridinenucleotide| + Gibberellin A36 <=> NADPH + Oxygen + H+ + Gibberellin A24

6026. R15585
   NADH|DPNH|Reducednicotinamide adenine dinucleotide| + Oxygen + H+ + Gibberellin A24 <=> H2O + NAD+|NAD|Nicotinamideadenine dinucleotide|DPN|Diphosphopyridinenucleotide|Nadide| + Gibberellin A19

6027. R20037
   Oxygen + 2 H+ + Gibberellin A24 <=> H2O + Gibberellin A19

6028. R569
   NADH|DPNH|Reducednicotinamide adenine dinucleotide| + H+ + Sulcatone <=> NAD+|NAD|Nicotinamideadenine dinucleotide|DPN|Diphosphopyridinenucleotide|Nadide| + Sulcatol

6029. R571
   NADH|DPNH|Reducednicotinamide adenine dinucleotide| + H+ + 3-Butyn-1-al <=> NAD+|NAD|Nicotinamideadenine dinucleotide|DPN|Diphosphopyridinenucleotide|Nadide| + 3-Butyn-1-ol

6030. R573
   NADH|DPNH|Reducednicotinamide adenine dinucleotide| + H+ + 4-Hydroxy-3-methoxy-benzaldehyde <=> NAD+|NAD|Nicotinamideadenine dinucleotide|DPN|Diphosphopyridinenucleotide|Nadide| + Vanillyl alcohol

6031. R574
   NADH|DPNH|Reducednicotinamide adenine dinucleotide| + H+ + Alprostadil <=> NAD+|NAD|Nicotinamideadenine dinucleotide|DPN|Diphosphopyridinenucleotide|Nadide| + Prostaglandin F1alpha

6032. R575
   NADH|DPNH|Reducednicotinamide adenine dinucleotide| + H+ + Prostaglandin D1 <=> NAD+|NAD|Nicotinamideadenine dinucleotide|DPN|Diphosphopyridinenucleotide|Nadide| + Prostaglandin F1alpha

6033. R576
   NADH|DPNH|Reducednicotinamide adenine dinucleotide| + H+ + Prostaglandin E3 <=> NAD+|NAD|Nicotinamideadenine dinucleotide|DPN|Diphosphopyridinenucleotide|Nadide| + Prostaglandin F3alpha

6034. R577
   NADH|DPNH|Reducednicotinamide adenine dinucleotide| + H+ + Prostaglandin D3 <=> NAD+|NAD|Nicotinamideadenine dinucleotide|DPN|Diphosphopyridinenucleotide|Nadide| + Prostaglandin F3alpha

6035. R578
   NAD+|NAD|Nicotinamideadenine dinucleotide|DPN|Diphosphopyridinenucleotide|Nadide| + Quinine <=> NADH|DPNH|Reducednicotinamide adenine dinucleotide| + H+ + Quinidinone

6036. R1347
   NADP+|NADP|Nicotinamideadenine dinucleotide phosphate|beta-Nicotinamideadenine dinucleotide phosphate|TPN|Triphosphopyridinenucleotide| + Quinine <=> NADPH + H+ + Quinidinone

6037. R10648
   Hydrogen peroxide|H2O2|Oxydol| + Quinine <=> 2 H2O + Quinidinone

6038. R137513
   NADPH + H+ + Quinidinone <=> NADP+|NADP|Nicotinamideadenine dinucleotide phosphate|beta-Nicotinamideadenine dinucleotide phosphate|TPN|Triphosphopyridinenucleotide| + Quinidine

6039. R1000
   NADP+|NADP|Nicotinamideadenine dinucleotide phosphate|beta-Nicotinamideadenine dinucleotide phosphate|TPN|Triphosphopyridinenucleotide| + Aldose <=> NADPH + H+ + 2-Oxoaldehyde

6040. R1222
   NADP+|NADP|Nicotinamideadenine dinucleotide phosphate|beta-Nicotinamideadenine dinucleotide phosphate|TPN|Triphosphopyridinenucleotide| + 2-Hydroxycarbonyl compound <=> NADPH + H+ + 2-Oxoaldehyde

6041. R10605
   Hydrogen peroxide|H2O2|Oxydol| + Aldose <=> 2 H2O + 2-Oxoaldehyde

6042. R10633
   Hydrogen peroxide|H2O2|Oxydol| + 2-Hydroxycarbonyl compound <=> 2 H2O + 2-Oxoaldehyde

6043. R14259
   NADPH + Oxygen + H+ + 2-Oxoaldehyde <=> H2O + NADP+|NADP|Nicotinamideadenine dinucleotide phosphate|beta-Nicotinamideadenine dinucleotide phosphate|TPN|Triphosphopyridinenucleotide| + 2-Oxo acid

6044. R4293
   Oxygen + 2-Oxo acid + 2-Oxoadipate <=> 2 CO2 + Carboxylate + Glutarate

6045. R4041
   Oxygen + 4-Methyl-2-oxopentanoate + 2-Oxoadipate <=> 2 CO2 + Glutarate + 3-Methylbutanoic acid

6046. R4142
   Oxygen + 2-Oxoadipate + 2-Oxohexanoic acid <=> 2 CO2 + Glutarate + Pentanoate

6047. R4286
   Oxygen + 2 2-Oxoadipate <=> 2 CO2 + 2 Glutarate

6048. R4289
   Oxygen + 2-Oxoadipate + 3-(4-Hydroxyphenyl)pyruvate <=> 2 CO2 + Glutarate + 4-Hydroxyphenylacetate

6049. R4290
   Oxygen + 2-Oxoadipate + 4-Methylthio-2-oxobutanoic acid <=> 2 CO2 + Glutarate + 3-(Methylthio)propanoate

6050. R4294
   Oxygen + Phenylpyruvate + 2-Oxoadipate <=> 2 CO2 + Glutarate + Phenylacetic acid

6051. R4299
   Oxygen + 2-Oxoadipate + Indolepyruvate <=> 2 CO2 + Glutarate + Indole-3-acetate

6052. R4302
   Oxygen + 2-Oxoadipate + Oxalureate <=> 2 CO2 + Glutarate + Urea-1-carboxylate

6053. R4305
   Oxygen + 2-Oxoadipate + 5-Guanidino-2-oxopentanoate <=> 2 CO2 + Glutarate + 4-Guanidinobutanoate

6054. R4308
   Oxygen + 2-Oxoadipate + 3-Phosphonopyruvate <=> 2 CO2 + Glutarate + Phosphonoacetate

6055. R4063
   Oxygen + 4-Methyl-2-oxopentanoate + 3-Phosphonopyruvate <=> 2 CO2 + Phosphonoacetate + 3-Methylbutanoic acid

6056. R4164
   Oxygen + 2-Oxohexanoic acid + 3-Phosphonopyruvate <=> 2 CO2 + Pentanoate + Phosphonoacetate

6057. R4443
   Oxygen + 3-(4-Hydroxyphenyl)pyruvate + 3-Phosphonopyruvate <=> 2 CO2 + 4-Hydroxyphenylacetate + Phosphonoacetate

6058. R4486
   Oxygen + 4-Methylthio-2-oxobutanoic acid + 3-Phosphonopyruvate <=> 2 CO2 + Phosphonoacetate + 3-(Methylthio)propanoate

6059. R4609
   Oxygen + 2-Oxo acid + 3-Phosphonopyruvate <=> 2 CO2 + Carboxylate + Phosphonoacetate

6060. R4648
   Oxygen + Phenylpyruvate + 3-Phosphonopyruvate <=> 2 CO2 + Phosphonoacetate + Phenylacetic acid

6061. R4828
   Oxygen + Indolepyruvate + 3-Phosphonopyruvate <=> 2 CO2 + Indole-3-acetate + Phosphonoacetate

6062. R4924
   Oxygen + Oxalureate + 3-Phosphonopyruvate <=> 2 CO2 + Urea-1-carboxylate + Phosphonoacetate

6063. R4983
   Oxygen + 2-Oxosuccinamate + 3-Phosphonopyruvate <=> 2 CO2 + Monoamide of dicarboxylate + Phosphonoacetate

6064. R4979
   Oxygen + 2 2-Oxosuccinamate <=> 2 CO2 + 2 Monoamide of dicarboxylate

6065. R4980
   Oxygen + 2-Oxosuccinamate + 5-Guanidino-2-oxopentanoate <=> 2 CO2 + 4-Guanidinobutanoate + Monoamide of dicarboxylate

6066. R4989
   Oxygen + 2-Oxosuccinamate + 5-Hydroxyindolepyruvate <=> 2 CO2 + Monoamide of dicarboxylate + 5-Hydroxyindoleacetate

6067. R4990
   Oxygen + 2-Oxosuccinamate + 3-Phosphonooxypyruvate <=> 2 CO2 + 2-Phosphoglycolate + Monoamide of dicarboxylate

6068. R4991
   Oxygen + 2-Oxosuccinamate + 6-Amino-2-oxohexanoate <=> 2 CO2 + 5-Aminopentanoate + Monoamide of dicarboxylate

6069. R4992
   Oxygen + 2-Oxosuccinamate + 4-Hydroxy-2-oxopentanoate <=> 2 CO2 + (R)-3-Hydroxybutanoate + Monoamide of dicarboxylate

6070. R4994
   Oxygen + 2-Oxosuccinamate + 2-Dehydro-D-galactonate <=> 2 CO2 + D-Xylonate + Monoamide of dicarboxylate

6071. R4998
   Oxygen + 2-Oxosuccinamate + 2-Oxo-4-hydroxy-5-aminovalerate <=> 2 CO2 + 4-Amino-3-hydroxybutanoate + Monoamide of dicarboxylate

6072. R1601
   NADP+|NADP|Nicotinamideadenine dinucleotide phosphate|beta-Nicotinamideadenine dinucleotide phosphate|TPN|Triphosphopyridinenucleotide| + 4-Amino-3-hydroxybutanoate <=> NADPH + CO2 + H+ + Aminoacetone

6073. R1541
   NAD+|NAD|Nicotinamideadenine dinucleotide|DPN|Diphosphopyridinenucleotide|Nadide| + L-Threonine <=> NADH|DPNH|Reducednicotinamide adenine dinucleotide| + CO2 + H+ + Aminoacetone

6074. R1587
   NADP+|NADP|Nicotinamideadenine dinucleotide phosphate|beta-Nicotinamideadenine dinucleotide phosphate|TPN|Triphosphopyridinenucleotide| + L-Threonine <=> NADPH + CO2 + H+ + Aminoacetone

6075. R7165
   NADH|DPNH|Reducednicotinamide adenine dinucleotide| + Ammonia + H+ + Methylglyoxal <=> H2O + NAD+|NAD|Nicotinamideadenine dinucleotide|DPN|Diphosphopyridinenucleotide|Nadide| + Aminoacetone

6076. R7734
   H2O + NADP+|NADP|Nicotinamideadenine dinucleotide phosphate|beta-Nicotinamideadenine dinucleotide phosphate|TPN|Triphosphopyridinenucleotide| + Aminoacetone <=> NADPH + Ammonia + H+ + Methylglyoxal

6077. R10497
   Hydrogen peroxide|H2O2|Oxydol| + (S)-Lactaldehyde <=> 2 H2O + Methylglyoxal

6078. R10679
   Hydrogen peroxide|H2O2|Oxydol| + Hydroxyacetone <=> 2 H2O + Methylglyoxal

6079. R11017
   Oxygen + 4-Hydroxycinnamoylmethane <=> Methylglyoxal + 4-Hydroxybenzaldehyde

6080. R11019
   Oxygen + beta-Ionone <=> Methylglyoxal + beta-Cyclocitral

6081. R6087
   NADH|DPNH|Reducednicotinamide adenine dinucleotide| + H+ + Safranal <=> NAD+|NAD|Nicotinamideadenine dinucleotide|DPN|Diphosphopyridinenucleotide|Nadide| + beta-Cyclocitral

6082. R6573
   NADPH + H+ + Safranal <=> NADP+|NADP|Nicotinamideadenine dinucleotide phosphate|beta-Nicotinamideadenine dinucleotide phosphate|TPN|Triphosphopyridinenucleotide| + beta-Cyclocitral

6083. R9568
   Oxygen + beta-Cyclocitral <=> Hydrogen peroxide|H2O2|Oxydol| + Safranal

6084. R11121
   Oxygen + all-trans-Dehydroretinal <=> Safranal + (2E,4E,6E)-2,6-Dimethylocta-2,4,6-trienedial

6085. R132556
   (3S)-3-Hydroxycyclocitral <=> H2O + Safranal

6086. R11059
   Oxygen + Crocetin dialdehyde <=> 2 (2E,4E,6E)-2,6-Dimethylocta-2,4,6-trienedial

6087. R11068
   Oxygen + beta-Citraurin <=> (3R)-11-cis-3-Hydroxyretinal + (2E,4E,6E)-2,6-Dimethylocta-2,4,6-trienedial

6088. R11002
   Oxygen + beta-Cryptoxanthin <=> Retinal + (3R)-11-cis-3-Hydroxyretinal

6089. R11124
   Oxygen + Zeaxanthin <=> 2 (3R)-11-cis-3-Hydroxyretinal

6090. R14384
   NADPH + Oxygen + H+ + Retinal <=> H2O + NADP+|NADP|Nicotinamideadenine dinucleotide phosphate|beta-Nicotinamideadenine dinucleotide phosphate|TPN|Triphosphopyridinenucleotide| + (3R)-11-cis-3-Hydroxyretinal

6091. R16579
   NADH|DPNH|Reducednicotinamide adenine dinucleotide| + Oxygen + H+ + Retinal <=> H2O + NAD+|NAD|Nicotinamideadenine dinucleotide|DPN|Diphosphopyridinenucleotide|Nadide| + (3R)-11-cis-3-Hydroxyretinal

6092. R20376
   Oxygen + 2 H+ + Retinal <=> H2O + (3R)-11-cis-3-Hydroxyretinal

6093. R132544
   (3R)-11-cis-3-Hydroxyretinal <=> H2O + all-trans-Dehydroretinal

6094. R6163
   NADH|DPNH|Reducednicotinamide adenine dinucleotide| + H+ + all-trans-Dehydroretinal <=> NAD+|NAD|Nicotinamideadenine dinucleotide|DPN|Diphosphopyridinenucleotide|Nadide| + Retinal

6095. R579
   NAD+|NAD|Nicotinamideadenine dinucleotide|DPN|Diphosphopyridinenucleotide|Nadide| + Cinchonine <=> NADH|DPNH|Reducednicotinamide adenine dinucleotide| + H+ + Cinchoninone

6096. R1348
   NADP+|NADP|Nicotinamideadenine dinucleotide phosphate|beta-Nicotinamideadenine dinucleotide phosphate|TPN|Triphosphopyridinenucleotide| + Cinchonine <=> NADPH + H+ + Cinchoninone

6097. R10649
   Hydrogen peroxide|H2O2|Oxydol| + Cinchonine <=> 2 H2O + Cinchoninone

6098. R137515
   NADPH + H+ + Cinchoninone <=> NADP+|NADP|Nicotinamideadenine dinucleotide phosphate|beta-Nicotinamideadenine dinucleotide phosphate|TPN|Triphosphopyridinenucleotide| + Cinchonidine

6099. R1004
   NADPH + H+ + (+)-Camphor <=> NADP+|NADP|Nicotinamideadenine dinucleotide phosphate|beta-Nicotinamideadenine dinucleotide phosphate|TPN|Triphosphopyridinenucleotide| + Borneol

6100. R2210
   NADH|DPNH|Reducednicotinamide adenine dinucleotide| + H+ + (1S,2R,4S)-(-)-Bornyl acetate <=> NAD+|NAD|Nicotinamideadenine dinucleotide|DPN|Diphosphopyridinenucleotide|Nadide| + Acetaldehyde + Borneol

6101. R2374
   NADH|DPNH|Reducednicotinamide adenine dinucleotide| + H+ + Bornyl isovalerate <=> NAD+|NAD|Nicotinamideadenine dinucleotide|DPN|Diphosphopyridinenucleotide|Nadide| + Borneol + 3-Methylbutanal

6102. R2394
   NADH|DPNH|Reducednicotinamide adenine dinucleotide| + H+ + Biondinin C <=> NAD+|NAD|Nicotinamideadenine dinucleotide|DPN|Diphosphopyridinenucleotide|Nadide| + Borneol + 4-Hydroxycinnamyl aldehyde

6103. R2672
   NADPH + H+ + Bornyl isovalerate <=> NADP+|NADP|Nicotinamideadenine dinucleotide phosphate|beta-Nicotinamideadenine dinucleotide phosphate|TPN|Triphosphopyridinenucleotide| + Borneol + 3-Methylbutanal

6104. R2692
   NADPH + H+ + Biondinin C <=> NADP+|NADP|Nicotinamideadenine dinucleotide phosphate|beta-Nicotinamideadenine dinucleotide phosphate|TPN|Triphosphopyridinenucleotide| + Borneol + 4-Hydroxycinnamyl aldehyde

6105. R2875
   NADPH + H+ + (1S,2R,4S)-(-)-Bornyl acetate <=> NADP+|NADP|Nicotinamideadenine dinucleotide phosphate|beta-Nicotinamideadenine dinucleotide phosphate|TPN|Triphosphopyridinenucleotide| + Acetaldehyde + Borneol

6106. R11542
   NADH|DPNH|Reducednicotinamide adenine dinucleotide| + Oxygen + H+ + 2-Methylisoborneol <=> H2O + NAD+|NAD|Nicotinamideadenine dinucleotide|DPN|Diphosphopyridinenucleotide|Nadide| + Formaldehyde + Borneol

6107. R17637
   NADPH + Oxygen + H+ + Borneol <=> H2O + NADP+|NADP|Nicotinamideadenine dinucleotide phosphate|beta-Nicotinamideadenine dinucleotide phosphate|TPN|Triphosphopyridinenucleotide| + 6-endo-Hydroxycineole

6108. R1197
   NADP+|NADP|Nicotinamideadenine dinucleotide phosphate|beta-Nicotinamideadenine dinucleotide phosphate|TPN|Triphosphopyridinenucleotide| + 6-endo-Hydroxycineole <=> NADPH + H+ + 6-Oxocineole

6109. R17630
   NADPH + Oxygen + H+ + (+)-Camphor <=> H2O + NADP+|NADP|Nicotinamideadenine dinucleotide phosphate|beta-Nicotinamideadenine dinucleotide phosphate|TPN|Triphosphopyridinenucleotide| + 6-Oxocineole

6110. R1019
   NADPH + H+ + 3-Dehydrocarnitine <=> NADP+|NADP|Nicotinamideadenine dinucleotide phosphate|beta-Nicotinamideadenine dinucleotide phosphate|TPN|Triphosphopyridinenucleotide| + L-Carnitine

6111. R2432
   NADH|DPNH|Reducednicotinamide adenine dinucleotide| + H+ + Isovalerylcarnitine <=> NAD+|NAD|Nicotinamideadenine dinucleotide|DPN|Diphosphopyridinenucleotide|Nadide| + L-Carnitine + 3-Methylbutanal

6112. R583
   NADH|DPNH|Reducednicotinamide adenine dinucleotide| + H+ + Clavulanate-9-aldehyde <=> NAD+|NAD|Nicotinamideadenine dinucleotide|DPN|Diphosphopyridinenucleotide|Nadide| + Clavulanic acid

6113. R586
   NADH|DPNH|Reducednicotinamide adenine dinucleotide| + H+ + all-trans-8'-Apo-beta-carotenal <=> NAD+|NAD|Nicotinamideadenine dinucleotide|DPN|Diphosphopyridinenucleotide|Nadide| + 8'-apo-beta-Carotenol

6114. R588
   NAD+|NAD|Nicotinamideadenine dinucleotide|DPN|Diphosphopyridinenucleotide|Nadide| + Galanthamine <=> NADH|DPNH|Reducednicotinamide adenine dinucleotide| + H+ + Narwedine

6115. R591
   NADH|DPNH|Reducednicotinamide adenine dinucleotide| + H+ + Lobelanine <=> NAD+|NAD|Nicotinamideadenine dinucleotide|DPN|Diphosphopyridinenucleotide|Nadide| + Lobeline

6116. R592
   NADH|DPNH|Reducednicotinamide adenine dinucleotide| + H+ + Oxcarbazepine <=> NAD+|NAD|Nicotinamideadenine dinucleotide|DPN|Diphosphopyridinenucleotide|Nadide| + 10-Hydroxycarbazepine

6117. R593
   NADH|DPNH|Reducednicotinamide adenine dinucleotide| + H+ + 19-Norandrostenedione <=> NAD+|NAD|Nicotinamideadenine dinucleotide|DPN|Diphosphopyridinenucleotide|Nadide| + Nandrolone

6118. R595
   NAD+|NAD|Nicotinamideadenine dinucleotide|DPN|Diphosphopyridinenucleotide|Nadide| + Betaine aldehyde hydrate <=> NADH|DPNH|Reducednicotinamide adenine dinucleotide| + H+ + Betaine

6119. R598
   NADH|DPNH|Reducednicotinamide adenine dinucleotide| + H+ + 1,5-Anhydro-D-fructose <=> NAD+|NAD|Nicotinamideadenine dinucleotide|DPN|Diphosphopyridinenucleotide|Nadide| + 1,5-Anhydro-D-glucitol

6120. R600
   NADH|DPNH|Reducednicotinamide adenine dinucleotide| + H+ + Prednisone <=> NAD+|NAD|Nicotinamideadenine dinucleotide|DPN|Diphosphopyridinenucleotide|Nadide| + Prednisolone

6121. R601
   NADH|DPNH|Reducednicotinamide adenine dinucleotide| + H+ + Chloral <=> NAD+|NAD|Nicotinamideadenine dinucleotide|DPN|Diphosphopyridinenucleotide|Nadide| + Trichloroethanol

6122. R602
   NADH|DPNH|Reducednicotinamide adenine dinucleotide| + H+ + Estrone 3-sulfate <=> NAD+|NAD|Nicotinamideadenine dinucleotide|DPN|Diphosphopyridinenucleotide|Nadide| + Estradiol-17beta 3-sulfate

6123. R603
   NADH|DPNH|Reducednicotinamide adenine dinucleotide| + H+ + Dipterocarpol <=> NAD+|NAD|Nicotinamideadenine dinucleotide|DPN|Diphosphopyridinenucleotide|Nadide| + Dammarenediol-I

6124. R604
   NADH|DPNH|Reducednicotinamide adenine dinucleotide| + H+ + Isatin <=> NAD+|NAD|Nicotinamideadenine dinucleotide|DPN|Diphosphopyridinenucleotide|Nadide| + 3-Hydroxyindolin-2-one

6125. R605
   NADH|DPNH|Reducednicotinamide adenine dinucleotide| + H+ + 2-Methoxyestrone 3-glucuronide <=> NAD+|NAD|Nicotinamideadenine dinucleotide|DPN|Diphosphopyridinenucleotide|Nadide| + 2-Methoxy-estradiol-17beta 3-glucuronide

6126. R610
   NADH|DPNH|Reducednicotinamide adenine dinucleotide| + H+ + Cortancyl <=> NAD+|NAD|Nicotinamideadenine dinucleotide|DPN|Diphosphopyridinenucleotide|Nadide| + Prednisolone acetate

6127. R611
   NADH|DPNH|Reducednicotinamide adenine dinucleotide| + H+ + Coriose <=> NAD+|NAD|Nicotinamideadenine dinucleotide|DPN|Diphosphopyridinenucleotide|Nadide| + Perseitol

6128. R613
   NADH|DPNH|Reducednicotinamide adenine dinucleotide| + H+ + 17,21-Dihydroxypregn-4-ene-3,11,20-trione 21-(hydrogensuccinate) <=> NAD+|NAD|Nicotinamideadenine dinucleotide|DPN|Diphosphopyridinenucleotide|Nadide| + Hydrocortisone sodium succinate

6129. R614
   NADH|DPNH|Reducednicotinamide adenine dinucleotide| + H+ + 2-Methoxyestrone 3-sulfate <=> NAD+|NAD|Nicotinamideadenine dinucleotide|DPN|Diphosphopyridinenucleotide|Nadide| + 2-Methoxyestradiol-17beta 3-sulfate

6130. R615
   NADH|DPNH|Reducednicotinamide adenine dinucleotide| + H+ + (-)-Jasmonic acid <=> NAD+|NAD|Nicotinamideadenine dinucleotide|DPN|Diphosphopyridinenucleotide|Nadide| + Cucurbic acid

6131. R616
   NADH|DPNH|Reducednicotinamide adenine dinucleotide| + H+ + 3-Hexenal <=> NAD+|NAD|Nicotinamideadenine dinucleotide|DPN|Diphosphopyridinenucleotide|Nadide| + 3-Hexenol

6132. R617
   NADH|DPNH|Reducednicotinamide adenine dinucleotide| + H+ + Nonacosan-10-one <=> NAD+|NAD|Nicotinamideadenine dinucleotide|DPN|Diphosphopyridinenucleotide|Nadide| + (10S)-Nonacosan-10-ol

6133. R618
   NAD+|NAD|Nicotinamideadenine dinucleotide|DPN|Diphosphopyridinenucleotide|Nadide| + Chaparrin <=> NADH|DPNH|Reducednicotinamide adenine dinucleotide| + H+ + Chaparrinone

6134. R619
   NADH|DPNH|Reducednicotinamide adenine dinucleotide| + H+ + Carnosifloside III <=> NAD+|NAD|Nicotinamideadenine dinucleotide|DPN|Diphosphopyridinenucleotide|Nadide| + Carnosifloside VI

6135. R620
   NADH|DPNH|Reducednicotinamide adenine dinucleotide| + H+ + Falcarinone <=> NAD+|NAD|Nicotinamideadenine dinucleotide|DPN|Diphosphopyridinenucleotide|Nadide| + Falcarinol

6136. R621
   NAD+|NAD|Nicotinamideadenine dinucleotide|DPN|Diphosphopyridinenucleotide|Nadide| + 14-Deacetylnudicauline <=> NADH|DPNH|Reducednicotinamide adenine dinucleotide| + H+ + Barbinine

6137. R622
   NADH|DPNH|Reducednicotinamide adenine dinucleotide| + H+ + Lupenone <=> NAD+|NAD|Nicotinamideadenine dinucleotide|DPN|Diphosphopyridinenucleotide|Nadide| + Lupeol

6138. R623
   NADH|DPNH|Reducednicotinamide adenine dinucleotide| + H+ + Cassaine <=> NAD+|NAD|Nicotinamideadenine dinucleotide|DPN|Diphosphopyridinenucleotide|Nadide| + Cassaidine

6139. R624
   NAD+|NAD|Nicotinamideadenine dinucleotide|DPN|Diphosphopyridinenucleotide|Nadide| + Neoquassin <=> NADH|DPNH|Reducednicotinamide adenine dinucleotide| + H+ + Quassin

6140. R625
   NAD+|NAD|Nicotinamideadenine dinucleotide|DPN|Diphosphopyridinenucleotide|Nadide| + Nigakihemiacetal A <=> NADH|DPNH|Reducednicotinamide adenine dinucleotide| + H+ + Nigakilactone F

6141. R1393
   NADP+|NADP|Nicotinamideadenine dinucleotide phosphate|beta-Nicotinamideadenine dinucleotide phosphate|TPN|Triphosphopyridinenucleotide| + Nigakihemiacetal A <=> NADPH + H+ + Nigakilactone F

6142. R2377
   NADH|DPNH|Reducednicotinamide adenine dinucleotide| + H+ + Nigakilactone E <=> NAD+|NAD|Nicotinamideadenine dinucleotide|DPN|Diphosphopyridinenucleotide|Nadide| + Acetaldehyde + Nigakilactone F

6143. R2675
   NADPH + H+ + Nigakilactone E <=> NADP+|NADP|Nicotinamideadenine dinucleotide phosphate|beta-Nicotinamideadenine dinucleotide phosphate|TPN|Triphosphopyridinenucleotide| + Acetaldehyde + Nigakilactone F

6144. R6043
   NAD+|NAD|Nicotinamideadenine dinucleotide|DPN|Diphosphopyridinenucleotide|Nadide| + Nigakilactone F <=> NADH|DPNH|Reducednicotinamide adenine dinucleotide| + H+ + Nigakilactone K

6145. R6518
   NADP+|NADP|Nicotinamideadenine dinucleotide phosphate|beta-Nicotinamideadenine dinucleotide phosphate|TPN|Triphosphopyridinenucleotide| + Nigakilactone F <=> NADPH + H+ + Nigakilactone K

6146. R9522
   Oxygen + Nigakilactone F <=> Hydrogen peroxide|H2O2|Oxydol| + Nigakilactone K

6147. R132348
   Nigakilactone H <=> H2O + Nigakilactone K

6148. R5582
   H2O + Oxygen + 5'-Oxoinosine <=> Hydrogen peroxide|H2O2|Oxydol| + 9-Riburonosylhypoxanthine

6149. R5583
   H2O + Oxygen + Formylpyruvate <=> Hydrogen peroxide|H2O2|Oxydol| + Oxaloacetate

6150. R5584
   H2O + Oxygen + 10-Oxodecanoate <=> Hydrogen peroxide|H2O2|Oxydol| + Sebacic acid

6151. R5585
   H2O + Oxygen + 2-Methylbutanal <=> Hydrogen peroxide|H2O2|Oxydol| + 2-Methylbutyrate

6152. R5483
   2 CO2 + Fe(III)dicitrate + 2-Methylbutyrate <=> Oxygen + Citrate + (S)-3-Methyl-2-oxopentanoic acid + 4-Carboxy-4-hydroxy-2-oxoadipate

6153. R5477
   2 CO2 + Fe(III)dicitrate + Aluminum acetoacetate <=> Oxygen + Citrate + 2 Acetoacetate + Acetylpyruvate + 4-Carboxy-4-hydroxy-2-oxoadipate

6154. R5763
   H2O + Ubiquinone + 4-Carboxy-4-hydroxy-2-oxoadipate <=> CO2 + Citrate + Ubiquinol

6155. R5767
   CO2 + Ubiquinol + Fe(III)dicitrate <=> H2O + Citrate + Ubiquinone + 4-Carboxy-4-hydroxy-2-oxoadipate

6156. R11591
   NADH|DPNH|Reducednicotinamide adenine dinucleotide| + Oxygen + H+ + Citrate <=> H2O + NAD+|NAD|Nicotinamideadenine dinucleotide|DPN|Diphosphopyridinenucleotide|Nadide| + Glyoxylate + (S)-Malate

6157. R5730
   H2O + Ubiquinone + 4-Hydroxy-2-oxoglutarate <=> CO2 + (S)-Malate + Ubiquinol

6158. R6146
   NADH|DPNH|Reducednicotinamide adenine dinucleotide| + H+ + 2-Hydroxyethylenedicarboxylate <=> NAD+|NAD|Nicotinamideadenine dinucleotide|DPN|Diphosphopyridinenucleotide|Nadide| + (S)-Malate

6159. R6618
   NADPH + H+ + 2-Hydroxyethylenedicarboxylate <=> NADP+|NADP|Nicotinamideadenine dinucleotide phosphate|beta-Nicotinamideadenine dinucleotide phosphate|TPN|Triphosphopyridinenucleotide| + (S)-Malate

6160. R9649
   Oxygen + (S)-Malate <=> Hydrogen peroxide|H2O2|Oxydol| + 2-Hydroxyethylenedicarboxylate

6161. R5587
   H2O + Oxygen + Perillyl aldehyde <=> Hydrogen peroxide|H2O2|Oxydol| + Perillic acid

6162. R5588
   H2O + Oxygen + 4-Guanidinobutanal <=> Hydrogen peroxide|H2O2|Oxydol| + 4-Guanidinobutanoate

6163. R5589
   H2O + Oxygen + Coniferyl aldehyde <=> Hydrogen peroxide|H2O2|Oxydol| + Ferulate

6164. R11084
   Oxygen + Ferulate <=> Glyoxylate + 4-Hydroxy-3-methoxy-benzaldehyde

6165. R6990
   H2O + NAD+|NAD|Nicotinamideadenine dinucleotide|DPN|Diphosphopyridinenucleotide|Nadide| + tRNA containing 5-carboxymethylaminomethyl-2-thiouridine <=> NADH|DPNH|Reducednicotinamide adenine dinucleotide| + Glyoxylate + H+ + tRNA containing 5-aminomethyl-2-thiouridine

6166. R626
   NAD+|NAD|Nicotinamideadenine dinucleotide|DPN|Diphosphopyridinenucleotide|Nadide| + Napelline <=> NADH|DPNH|Reducednicotinamide adenine dinucleotide| + H+ + Songorine

6167. R627
   NAD+|NAD|Nicotinamideadenine dinucleotide|DPN|Diphosphopyridinenucleotide|Nadide| + Glaucarubin <=> NADH|DPNH|Reducednicotinamide adenine dinucleotide| + H+ + Glaucarubinone

6168. R628
   NADH|DPNH|Reducednicotinamide adenine dinucleotide| + H+ + Cucurbitacin D <=> NAD+|NAD|Nicotinamideadenine dinucleotide|DPN|Diphosphopyridinenucleotide|Nadide| + Cucurbitacin F

6169. R629
   NADH|DPNH|Reducednicotinamide adenine dinucleotide| + H+ + Uscharidin <=> NAD+|NAD|Nicotinamideadenine dinucleotide|DPN|Diphosphopyridinenucleotide|Nadide| + Calactin

6170. R630
   NAD+|NAD|Nicotinamideadenine dinucleotide|DPN|Diphosphopyridinenucleotide|Nadide| + Eriocarpin <=> NADH|DPNH|Reducednicotinamide adenine dinucleotide| + H+ + Labriformidin

6171. R631
   NADH|DPNH|Reducednicotinamide adenine dinucleotide| + H+ + Dehydrosoyasaponin I <=> NAD+|NAD|Nicotinamideadenine dinucleotide|DPN|Diphosphopyridinenucleotide|Nadide| + Soyasaponin I

6172. R632
   NADH|DPNH|Reducednicotinamide adenine dinucleotide| + H+ + Soyasapogenol E <=> NAD+|NAD|Nicotinamideadenine dinucleotide|DPN|Diphosphopyridinenucleotide|Nadide| + Soyasapogenol B

6173. R633
   NAD+|NAD|Nicotinamideadenine dinucleotide|DPN|Diphosphopyridinenucleotide|Nadide| + Akuammidine <=> NADH|DPNH|Reducednicotinamide adenine dinucleotide| + H+ + Polyneuridine aldehyde

6174. R634
   NADH|DPNH|Reducednicotinamide adenine dinucleotide| + H+ + Multistatin <=> NAD+|NAD|Nicotinamideadenine dinucleotide|DPN|Diphosphopyridinenucleotide|Nadide| + Multigilin

6175. R635
   NADH|DPNH|Reducednicotinamide adenine dinucleotide| + H+ + Taxodione <=> NAD+|NAD|Nicotinamideadenine dinucleotide|DPN|Diphosphopyridinenucleotide|Nadide| + Taxodone

6176. R639
   NADH|DPNH|Reducednicotinamide adenine dinucleotide| + H+ + Multiradiatin <=> NAD+|NAD|Nicotinamideadenine dinucleotide|DPN|Diphosphopyridinenucleotide|Nadide| + Fastigilin C

6177. R640
   NAD+|NAD|Nicotinamideadenine dinucleotide|DPN|Diphosphopyridinenucleotide|Nadide| + Neopine <=> NADH|DPNH|Reducednicotinamide adenine dinucleotide| + H+ + Neopinone

6178. R642
   NADH|DPNH|Reducednicotinamide adenine dinucleotide| + H+ + Fustin <=> NAD+|NAD|Nicotinamideadenine dinucleotide|DPN|Diphosphopyridinenucleotide|Nadide| + Fisetinidol-4beta-ol

6179. R644
   NADH|DPNH|Reducednicotinamide adenine dinucleotide| + H+ + 2-Hydroxy-6-oxocyclohexane-1-carbonyl-CoA <=> NAD+|NAD|Nicotinamideadenine dinucleotide|DPN|Diphosphopyridinenucleotide|Nadide| + 2,6-Dihydroxycyclohexane-1-carboxyl-CoA

6180. R649
   NADH|DPNH|Reducednicotinamide adenine dinucleotide| + H+ + Lobeline <=> NAD+|NAD|Nicotinamideadenine dinucleotide|DPN|Diphosphopyridinenucleotide|Nadide| + Lobelanidine

6181. R650
   NADH|DPNH|Reducednicotinamide adenine dinucleotide| + H+ + 2-Carboxybenzaldehyde <=> NAD+|NAD|Nicotinamideadenine dinucleotide|DPN|Diphosphopyridinenucleotide|Nadide| + 2-(Hydroxymethyl)benzoic acid

6182. R651
   NADH|DPNH|Reducednicotinamide adenine dinucleotide| + H+ + Hygrine <=> NAD+|NAD|Nicotinamideadenine dinucleotide|DPN|Diphosphopyridinenucleotide|Nadide| + (-)-Hygroline